Metabolic pathways - Synechococcus sp. NB0720_010 (part 4 of 4)
KEGG pathway syno01100
Organism: Synechococcus sp. NB0720_010 (Prokaryotes > Bacteria > Cyanobacteriota > Synechococcus)
Genes are placed on KEGG's reference pathway by orthology. The organism may not use every step.
Only part of this genome's gene assignments is listed here.

[Further reactions]
* L-Glutamate <=> D-Glutamate (R00260, EC 5.1.1.3). Catalysed by glutamate racemase: murI (LY254_00910).
* (4R)-4-Hydroxy-2-oxoglutarate <=> L-erythro-4-Hydroxyglutamate. L-erythro-4-Hydroxyglutamate + 2-Oxoglutarate <=> (4R)-4-Hydroxy-2-oxoglutarate + L-Glutamate (R05052, EC 2.6.1.1). Catalysed by aspartate aminotransferase: LY254_02860.
* Glyoxylate <=> Glycolate. Glycolate + Acceptor <=> Glyoxylate + Reduced acceptor (R00476, EC 1.1.99.14). Catalysed by glycolate dehydrogenase FAD-linked subunit: LY254_12015; glycolate dehydrogenase FAD-binding subunit: LY254_07750.
* L-Serine + Glyoxylate <=> Glycine + Hydroxypyruvate. L-Serine + Pyruvate <=> Hydroxypyruvate + L-Alanine (R00585, EC 2.6.1.51). Catalysed by alanine-glyoxylate transaminase / serine-glyoxylate transaminase / serine-pyruvate transaminase: LY254_01200.
* Acetate <=> Acetyl adenylate. ATP + Acetate <=> Diphosphate + Acetyl adenylate (R00316, EC 6.2.1.1). Catalysed by acetyl-CoA synthetase: acs.
* Acetyl adenylate <=> Acetyl-CoA. Acetyl adenylate + CoA <=> AMP + Acetyl-CoA (R00236, EC 6.2.1.1). Catalysed by acetyl-CoA synthetase: acs.
* Pyruvate <=> Acetyl-CoA. Pyruvate + CoA + NAD+ <=> Acetyl-CoA + CO2 + NADH + H+ (R00209, EC 1.2.1.104). Catalysed by pyruvate dehydrogenase E1 component subunit alpha: pdhA (LY254_11520); dihydrolipoyl dehydrogenase: lpdA.
* L-Cysteate <=> 3-Sulfopyruvate. L-Cysteate + 2-Oxoglutarate <=> 3-Sulfopyruvate + L-Glutamate (R02433, EC 2.6.1.1). Catalysed by aspartate aminotransferase: LY254_02860.
* 3-Sulfinylpyruvate <=> 3-Sulfino-L-alanine. 3-Sulfino-L-alanine + 2-Oxoglutarate <=> 3-Sulfinylpyruvate + L-Glutamate (R02619, EC 2.6.1.1). Catalysed by aspartate aminotransferase: LY254_02860.
* Mercaptopyruvate <=> L-Cysteine. L-Cysteine + 2-Oxoglutarate <=> Mercaptopyruvate + Glutamate (R00896, EC 2.6.1.1). Catalysed by aspartate aminotransferase: LY254_02860.
* Phosphoenolpyruvate <=> Pyruvate. Nucleoside triphosphate + Pyruvate <=> NDP + Phosphoenolpyruvate (R02320, EC 2.7.1.40). Catalysed by pyruvate kinase: pyk.
* Oxaloacetate <=> L-Aspartate. L-Aspartate + H2O + Oxygen <=> Oxaloacetate + Ammonia + Hydrogen peroxide (R00357, EC 1.4.3.16). Catalysed by L-aspartate oxidase: nadB.
* N,N-Dimethylglycine <=> Betaine. S-Adenosyl-L-methionine + N,N-Dimethylglycine <=> S-Adenosyl-L-homocysteine + Betaine (R07244, EC 2.1.1.161). Catalysed by dimethylglycine N-methyltransferase: LY254_12510.
* 2-Oxoglutarate <=> Succinyl-CoA. 2-Oxoglutarate + CoA + NAD+ <=> Succinyl-CoA + CO2 + NADH + H+ (R08549, EC 1.2.1.105). Catalysed by dihydrolipoyl dehydrogenase: lpdA.
* D-Glutamate <=> D-Glutamine. D-Glutamine + H2O <=> D-Glutamate + Ammonia (R01579, EC 3.5.1.2). Catalysed by phosphoribosylformylglycinamidine synthase subunit PurQ / glutaminase: purQ.
* L-Phenylalanine <=> 2-Phenylacetamide. L-Phenylalanine + Oxygen <=> 2-Phenylacetamide + CO2 (R00698, EC 1.11.1.21). Catalysed by catalase-peroxidase: katG (LY254_05995).
* 4-Coumaryl alcohol <=> p-Hydroxyphenyl lignin (R04007, EC 1.11.1.21). Catalysed by catalase-peroxidase: katG.
* Coniferyl alcohol <=> Guaiacyl lignin (R02596, EC 1.11.1.21). Catalysed by catalase-peroxidase: katG.
* Sinapyl alcohol <=> Syringyl lignin (R03919, EC 1.11.1.21). Catalysed by catalase-peroxidase: katG.
* GTP <=> Guanosine 3'-diphosphate 5'-triphosphate. ATP + GTP <=> AMP + Guanosine 3'-diphosphate 5'-triphosphate (R00429, EC 2.7.6.5). Catalysed by GTP diphosphokinase / guanosine-3',5'-bis(diphosphate) 3'-diphosphatase: LY254_09445.
* Guanosine 3',5'-bis(diphosphate) <=> GDP. Guanosine 3',5'-bis(diphosphate) + H2O <=> GDP + Diphosphate (R00336, EC 3.1.7.2). Catalysed by GTP diphosphokinase / guanosine-3',5'-bis(diphosphate) 3'-diphosphatase: LY254_09445.
* GDP <=> GTP. GTP + Pyruvate <=> GDP + Phosphoenolpyruvate (R00430, EC 2.7.1.40). Catalysed by pyruvate kinase: pyk.
* GTP <=> 3',5'-Cyclic GMP. GTP <=> 3',5'-Cyclic GMP + Diphosphate (R00434, EC 4.6.1.1). Catalysed by adenylate cyclase: LY254_09230.
* Xanthosine 5'-phosphate <=> Xanthosine. Xanthosine 5'-phosphate + H2O <=> Xanthosine + Orthophosphate (R02719, EC 3.1.3.5). Catalysed by 5'/3'-nucleotidase: surE.
* GTP <=> dGTP. dGTP + Thioredoxin disulfide + H2O <=> GTP + Thioredoxin (R02020, EC 1.17.4.2). Catalysed by ribonucleotide reductase, class II: nrdJ (LY254_02955).
* dGTP <=> dGMP. dGTP + H2O <=> dGMP + Diphosphate (R01855, EC 3.6.1.-). Catalysed by XTP/dITP diphosphohydrolase: rdgB (LY254_07175).
* Deoxyguanosine <=> dGMP. dGMP + H2O <=> Deoxyguanosine + Orthophosphate (R01968, EC 3.1.3.5). Catalysed by 5'/3'-nucleotidase: surE.
* Tetrahydrofolate <=> 10-Formyltetrahydrofolate. 10-Formyltetrahydrofolate + H2O <=> Formate + Tetrahydrofolate (R00944, EC 3.5.1.10). Catalysed by formyltetrahydrofolate deformylase: purU (LY254_08680).
* Tetrahydrofolate <=> 10-Formyltetrahydrofolate. L-Methionyl-tRNA + 10-Formyltetrahydrofolate <=> Tetrahydrofolate + N-Formylmethionyl-tRNA (R03940, EC 2.1.2.9). Catalysed by methionyl-tRNA formyltransferase: fmt (LY254_02790).
* Tetrahydrofolate <=> 5,10-Methenyltetrahydrofolate. 5'-Phosphoribosylglycinamide + 5,10-Methenyltetrahydrofolate + H2O <=> 5'-Phosphoribosyl-N-formylglycinamide + Tetrahydrofolate (R04326, EC 2.1.2.2). Catalysed by phosphoribosylglycinamide formyltransferase 1: purN.
* Adenosine <=> Adenine. Adenosine + Orthophosphate <=> Adenine + alpha-D-Ribose 1-phosphate (R01561, EC 2.4.2.1). Catalysed by purine-nucleoside/S-methyl-5'-thioadenosine phosphorylase / adenosine deaminase: pgeF.
* ATP <=> 3',5'-Cyclic AMP. ATP <=> 3',5'-Cyclic AMP + Diphosphate (R00089, EC 4.6.1.1). Catalysed by adenylate cyclase: LY254_09230.
* 3',5'-Cyclic AMP <=> AMP. 3',5'-Cyclic AMP + H2O <=> AMP (R00191, EC 3.1.4.53). Catalysed by 3',5'-cyclic-AMP phosphodiesterase: LY254_10565.
* ATP <=> dATP. dATP + Thioredoxin disulfide + H2O <=> ATP + Thioredoxin (R02014, EC 1.17.4.2). Catalysed by ribonucleotide reductase, class II: nrdJ.
* dATP <=> dADP. dATP + Pyruvate <=> dADP + Phosphoenolpyruvate (R01138, EC 2.7.1.40). Catalysed by pyruvate kinase: pyk.
* dAMP <=> Deoxyadenosine. dAMP + H2O <=> Deoxyadenosine + Orthophosphate (R02088, EC 3.1.3.5). Catalysed by 5'/3'-nucleotidase: surE.
* Phytyl diphosphate <=> Geranylgeranyl diphosphate. Geranylgeranyl diphosphate + 3 H+ + 3 NADPH <=> Phytyl diphosphate + 3 NADP+ (R02063, EC 1.3.1.83). Catalysed by geranylgeranyl diphosphate/geranylgeranyl-bacteriochlorophyllide a reductase: chlP (LY254_01315).
* Dimethylallyl diphosphate <=> tRNA containing 6-isopentenyladenosine. Dimethylallyl diphosphate + tRNA adenine <=> Diphosphate + tRNA containing 6-isopentenyladenosine (R01122, EC 2.5.1.75). Catalysed by tRNA dimethylallyltransferase: miaA (LY254_07970).
* D-Fructose <=> D-Fructose 6-phosphate. ATP + D-Fructose <=> ADP + D-Fructose 6-phosphate (R00760, EC 2.7.1.4). Catalysed by fructokinase: LY254_08015.
* D-Fructose 1-phosphate <=> Glycerone phosphate. D-Fructose 1-phosphate <=> Glycerone phosphate + D-Glyceraldehyde (R02568, EC 4.1.2.13). Catalysed by fructose-bisphosphate aldolase, class I: LY254_02480; fructose-bisphosphate aldolase, class II: fba.
* beta-D-Glucose <=> beta-D-Glucose 6-phosphate. ATP + beta-D-Glucose <=> ADP + beta-D-Glucose 6-phosphate (R01600, EC 2.7.1.2). Catalysed by glucokinase: glk; glucokinase: LY254_00690.
* CMP <=> Cytidine. CMP + H2O <=> Cytidine + Orthophosphate (R00511, EC 3.1.3.5). Catalysed by 5'/3'-nucleotidase: surE.
* CTP <=> dCTP. dCTP + Thioredoxin disulfide + H2O <=> CTP + Thioredoxin (R02022, EC 1.17.4.2). Catalysed by ribonucleotide reductase, class II: nrdJ.
* dCTP <=> dUTP. dCTP + H2O <=> dUTP + Ammonia (R02325, EC 3.5.4.13). Catalysed by dCTP deaminase: dcd (LY254_06945).
* dUTP <=> UTP. dUTP + Thioredoxin disulfide + H2O <=> UTP + Thioredoxin (R02023, EC 1.17.4.2). Catalysed by ribonucleotide reductase, class II: nrdJ.
* dUDP <=> dUMP. ATP + dUMP <=> ADP + dUDP (R02098, EC 2.7.4.9). Catalysed by dTMP kinase: tmk.
* Uroporphyrinogen I <=> Coproporphyrinogen I. Uroporphyrinogen I <=> Coproporphyrinogen I + 4 CO2 (R04972, EC 4.1.1.37). Catalysed by uroporphyrinogen decarboxylase: hemE.
* Protoporphyrin <=> Magnesium protoporphyrin. ATP + Protoporphyrin + Magnesium cation + H2O <=> ADP + Orthophosphate + Magnesium protoporphyrin + 2 H+ (R03877, EC 6.6.1.1). Catalysed by magnesium chelatase subunit D: bchD (LY254_07245); magnesium chelatase subunit I: bchI (LY254_04460).
* Magnesium protoporphyrin <=> Magnesium protoporphyrin monomethyl ester. S-Adenosyl-L-methionine + Magnesium protoporphyrin <=> S-Adenosyl-L-homocysteine + Magnesium protoporphyrin monomethyl ester (R04237, EC 2.1.1.11). Catalysed by magnesium-protoporphyrin O-methyltransferase: bchM (LY254_09630).
* Links NADPH + Magnesium protoporphyrin monomethyl ester and NADP+ + Divinylprotochlorophyllide. Magnesium protoporphyrin monomethyl ester + 3 NADPH + 3 H+ + 3 Oxygen <=> Divinylprotochlorophyllide + 3 NADP+ + 5 H2O (R10068, EC 1.14.13.81). Catalysed by magnesium-protoporphyrin IX monomethyl ester (oxidative) cyclase: acsF (LY254_02775).
* Chlorophyllide <=> Chlorophyll a. Chlorophyllide + Phytyl diphosphate <=> Chlorophyll a + Diphosphate (R06284, EC 2.5.1.62). Catalysed by chlorophyll/bacteriochlorophyll a synthase: chlG (LY254_05280).
* Protochlorophyllide <=> Chlorophyllide. Chlorophyllide + Oxidized ferredoxin + 2 ADP + 2 Orthophosphate <=> Protochlorophyllide + Reduced ferredoxin + 2 ATP + 2 H2O (R06282, EC 1.3.7.7). Catalysed by light-independent protochlorophyllide reductase subunit L: bchL (LY254_00205).
* Heme O <=> Heme A. Heme O + H2O + 2 Acceptor <=> Heme A + 2 Reduced acceptor (R07412, EC 1.17.99.9). Catalysed by heme a synthase: LY254_04725.
* Hydroxyproline <=> L-1-Pyrroline-3-hydroxy-5-carboxylate. Hydroxyproline + NAD+ <=> L-1-Pyrroline-3-hydroxy-5-carboxylate + NADH + H+ (R03291, EC 1.5.1.2). Catalysed by pyrroline-5-carboxylate reductase: proC.
* Hydroxyproline <=> L-1-Pyrroline-3-hydroxy-5-carboxylate. Hydroxyproline + NADP+ <=> L-1-Pyrroline-3-hydroxy-5-carboxylate + NADPH + H+ (R03293, EC 1.5.1.2). Catalysed by pyrroline-5-carboxylate reductase: proC.
* alpha-D-Ribose 1-phosphate <=> D-Ribose 5-phosphate (R01057, EC 5.4.2.2). Catalysed by phosphoglucomutase: LY254_05765.
* UMP <=> Uridine. UMP + H2O <=> Uridine + Orthophosphate (R00963, EC 3.1.3.5). Catalysed by 5'/3'-nucleotidase: surE.
* UMP <=> Uracil. UMP + Diphosphate <=> Uracil + 5-Phospho-alpha-D-ribose 1-diphosphate (R00966, EC 2.4.2.9). Catalysed by uracil phosphoribosyltransferase: upp (LY254_01410); pyrimidine operon attenuation protein / uracil phosphoribosyltransferase: pyrR (LY254_10955).
* Thiamin diphosphate <=> Thiamin monophosphate. Thiamin diphosphate + H2O <=> Thiamin monophosphate + Orthophosphate (R00615, EC 3.6.1.-). Catalysed by ribosome biogenesis GTPase / thiamine phosphate phosphatase: rsgA.
* 2-Polyprenyl-6-methoxyphenol <=> 2-Polyprenyl-6-methoxy-1,4-benzoquinone. 2-Polyprenyl-6-methoxyphenol + Oxygen <=> 2-Polyprenyl-6-methoxy-1,4-benzoquinone + H2O (R08773, EC 1.14.13.-). Catalysed by 2-octaprenyl-6-methoxyphenol hydroxylase: LY254_03020.
* UDP-N-acetylmuramoyl-L-alanyl-D-glutamyl-6-carboxy-L-lysyl-D-alanyl-D-alanine <=> Undecaprenyl-diphospho-N-acetylmuramoyl-L-alanyl-D-glutamyl-meso-2,6-diaminopimeloyl-D-alanyl-D-alanine. UDP-N-acetylmuramoyl-L-alanyl-D-glutamyl-6-carboxy-L-lysyl-D-alanyl-D-alanine + di-trans,poly-cis-Undecaprenyl phosphate <=> UMP + Undecaprenyl-diphospho-N-acetylmuramoyl-L-alanyl-D-glutamyl-meso-2,6-diaminopimeloyl-D-alanyl-D-alanine (R05630, EC 2.7.8.13). Catalysed by phospho-N-acetylmuramoyl-pentapeptide-transferase: mraY (LY254_08620).
* 3-Hydroxyanthranilate <=> Cinnavalininate. 2 3-Hydroxyanthranilate + 4 Oxygen <=> Cinnavalininate + 2 Superoxide + 2 Hydrogen peroxide + 2 H+ (R02670, EC 1.11.1.21). Catalysed by catalase-peroxidase: katG.
* Nicotinate D-ribonucleotide <=> Nicotinate D-ribonucleoside. Nicotinate D-ribonucleotide + H2O <=> Nicotinate D-ribonucleoside + Orthophosphate (R03346, EC 3.1.3.5). Catalysed by 5'/3'-nucleotidase: surE.
* dGDP <=> dGTP. dGTP + Pyruvate <=> dGDP + Phosphoenolpyruvate (R01858, EC 2.7.1.40). Catalysed by pyruvate kinase: pyk.
* dGDP <=> dGMP. ATP + dGMP <=> ADP + dGDP (R02090, EC 2.7.4.8). Catalysed by guanylate kinase: gmk.
* L-Alanine <=> Pyruvate. L-Alanine + NAD+ + H2O <=> Pyruvate + Ammonia + NADH + H+ (R00396, EC 1.4.1.1). Catalysed by alanine dehydrogenase: ald (LY254_10830).
* L-Alanine <=> D-Alanine (R00401, EC 5.1.1.1). Catalysed by alanine racemase: alr (LY254_06095).
* Formate <=> Oxalate. Oxalate <=> Formate + CO2 (R00522, EC 4.1.1.2). Catalysed by oxalate decarboxylase: LY254_09450.
* Indole <=> L-Tryptophan. L-Serine + Indole <=> L-Tryptophan + H2O (R00674, EC 4.2.1.20). Catalysed by tryptophan synthase alpha chain: trpA.
* D-Gluconic acid <=> D-Glucono-1,5-lactone. D-Glucono-1,5-lactone + H2O <=> D-Gluconic acid (R01519, EC 3.1.1.17). Catalysed by gluconolactonase: LY254_12300.
* D-Glucono-1,5-lactone <=> beta-D-Glucose. beta-D-Glucose + NAD+ <=> D-Glucono-1,5-lactone + NADH + H+ (R01520, EC 1.1.1.47). Catalysed by glucose 1-dehydrogenase: LY254_12310.
* D-Glucono-1,5-lactone <=> beta-D-Glucose. beta-D-Glucose + NADP+ <=> D-Glucono-1,5-lactone + NADPH + H+ (R01521, EC 1.1.1.47). Catalysed by glucose 1-dehydrogenase: LY254_12310.
* O-Phospho-L-serine <=> L-Cysteine. O-Phospho-L-serine + Hydrogen sulfide <=> L-Cysteine + Orthophosphate (R07274, EC 2.5.1.47). Catalysed by cysteine synthase: cysK.
* Thymidine <=> dTMP. dTMP + H2O <=> Thymidine + Orthophosphate (R01569, EC 3.1.3.5). Catalysed by 5'/3'-nucleotidase: surE.
* 7,8-Diaminononanoate <=> 8-Amino-7-(carboxyamino)nonanoate. 7,8-Diaminononanoate + CO2 <=> 8-Amino-7-(carboxyamino)nonanoate (R12933, EC 6.3.3.3). Catalysed by dethiobiotin synthetase: bioD.
* Biotin <=> Biotinyl-5'-AMP. ATP + Biotin <=> Diphosphate + Biotinyl-5'-AMP (R01074, EC 6.3.4.15). Catalysed by BirA family transcriptional regulator, biotin operon repressor / biotin---[acetyl-CoA-carboxylase] ligase: LY254_04810.
* Biotinyl-5'-AMP <=> Holo-[carboxylase]. Biotinyl-5'-AMP + Apo-[carboxylase] <=> AMP + Holo-[carboxylase] (R05145, EC 6.3.4.15). Catalysed by BirA family transcriptional regulator, biotin operon repressor / biotin---[acetyl-CoA-carboxylase] ligase: LY254_04810.
* Urea <=> HCO3-. Urea + 2 H2O <=> HCO3- + 2 Ammonia (R13420, EC 3.5.1.5). Catalysed by urease subunit alpha: ureC (LY254_08855); urease subunit beta: LY254_08860; urease subunit gamma: LY254_08865.
* Maltose <=> D-Glucose. Amylose + n D-Glucose <=> n Maltose (R05196, EC 2.4.1.25). Catalysed by 4-alpha-glucanotransferase: malQ.
* 5-Oxoproline <=> L-Glutamate. ATP + 5-Oxoproline + 2 H2O <=> ADP + Orthophosphate + L-Glutamate (R00251, EC 3.5.2.9). Catalysed by 5-oxoprolinase (ATP-hydrolysing): LY254_11985.
* Propanoate <=> Propanoyl-CoA. ATP + Propanoate + CoA <=> AMP + Diphosphate + Propanoyl-CoA (R00925, EC 6.2.1.1). Catalysed by acetyl-CoA synthetase: acs.
* sn-Glycerol 3-phosphate <=> Glycerol. ATP + Glycerol <=> ADP + sn-Glycerol 3-phosphate (R00847, EC 2.7.1.30). Catalysed by glycerol kinase: glpK (LY254_02020).
* sn-Glycerol 3-phosphate <=> 1-Acyl-sn-glycerol 3-phosphate. Acyl phosphate + sn-Glycerol 3-phosphate <=> 1-Acyl-sn-glycerol 3-phosphate + Orthophosphate (R12241, EC 2.3.1.275). Catalysed by acyl phosphate:glycerol-3-phosphate acyltransferase: plsY (LY254_10360).
* 1,2-Diacyl-sn-glycerol <=> 3-D-Glucosyl-1,2-diacylglycerol. UDP-glucose + 1,2-Diacyl-sn-glycerol <=> UDP + 3-D-Glucosyl-1,2-diacylglycerol (R02689, EC 2.4.1.336). Catalysed by 1,2-diacylglycerol 3-beta-glucosyltransferase: LY254_08515.
* N-Acetyl-D-glucosamine 6-phosphate <=> N-Acetylmuramic acid 6-phosphate. (R)-Lactate + N-Acetyl-D-glucosamine 6-phosphate <=> N-Acetylmuramic acid 6-phosphate + H2O (R08555, EC 4.2.1.126). Catalysed by N-acetylmuramic acid 6-phosphate etherase: murQ (LY254_01895).
* D-Glucose 6-phosphate <=> D-Glucose. ATP + D-Glucose <=> ADP + D-Glucose 6-phosphate (R00299, EC 2.7.1.2). Catalysed by glucokinase: glk; glucokinase: LY254_00690.
* D-Glucose 6-phosphate <=> D-Fructose 6-phosphate (R00771, EC 5.3.1.9). Catalysed by glucose-6-phosphate isomerase: LY254_01845.
* Glutathione <=> Cys-Gly. Glutathione + H2O <=> Cys-Gly + L-Glutamate (R00494, EC 3.4.19.13). Catalysed by gamma-glutamyltranspeptidase / glutathione hydrolase: ggt (LY254_11990).
* Cys-Gly <=> Glycine + L-Cysteine. Cys-Gly + H2O <=> L-Cysteine + Glycine (R00899, EC 3.4.11.2). Catalysed by aminopeptidase N: pepN (LY254_04210).
* Glutathione <=> (5-L-Glutamyl)-L-amino acid. Glutathione + L-Amino acid <=> Cys-Gly + (5-L-Glutamyl)-L-amino acid (R01262, EC 2.3.2.2). Catalysed by gamma-glutamyltranspeptidase / glutathione hydrolase: ggt.
* R-S-Glutathione <=> R-S-Cysteinylglycine. R-S-Glutathione + H2O <=> R-S-Cysteinylglycine + L-Glutamate (R03916, EC 2.3.2.2). Catalysed by gamma-glutamyltranspeptidase / glutathione hydrolase: ggt.
* R-S-Cysteinylglycine <=> S-Substituted L-cysteine. R-S-Cysteinylglycine + H2O <=> S-Substituted L-cysteine + Glycine (R04951, EC 3.4.11.2). Catalysed by aminopeptidase N: pepN.
* Glutathione disulfide <=> Glutathione. 2 Glutathione + NADP+ <=> Glutathione disulfide + NADPH + H+ (R00115, EC 1.8.1.7). Catalysed by glutathione reductase (NADPH): gorA (LY254_03365).
* L-Fuculose 1-phosphate <=> Glycerone phosphate. L-Fuculose 1-phosphate <=> Glycerone phosphate + (S)-Lactaldehyde (R02262, EC 4.1.2.17). Catalysed by L-fuculose-phosphate aldolase: LY254_05660.
* 4-Hydroxy-2-oxoglutarate <=> Glyoxylate. 4-Hydroxy-2-oxoglutarate <=> Pyruvate + Glyoxylate (R00470, EC 4.1.3.42). Catalysed by 2-dehydro-3-deoxyphosphogluconate aldolase / (4S)-4-hydroxy-2-oxoglutarate aldolase: LY254_06785.
* L-Asparagine <=> L-Aspartate. ATP + L-Aspartate + L-Glutamine + H2O <=> AMP + Diphosphate + L-Asparagine + L-Glutamate (R00578, EC 6.3.5.4). Catalysed by asparagine synthase (glutamine-hydrolysing): asnB (LY254_00615), asnB (LY254_07370), asnB (LY254_12530).
* ITP <=> IMP. ITP + H2O <=> IMP + Diphosphate (R00720, EC 3.6.1.66). Catalysed by XTP/dITP diphosphohydrolase: rdgB.
* ITP <=> IDP. ATP + IDP <=> ADP + ITP (R00722, EC 2.7.4.6). Catalysed by nucleoside-diphosphate kinase: ndk.
* D-Ribose <=> D-Ribose 5-phosphate. ATP + D-Ribose <=> ADP + D-Ribose 5-phosphate (R01051, EC 2.7.1.15). Catalysed by ribokinase: LY254_00795.
* Acyl-[acyl-carrier protein] <=> trans-2,3-Dehydroacyl-[acyl-carrier protein]. Acyl-[acyl-carrier protein] + NADP+ <=> trans-2,3-Dehydroacyl-[acyl-carrier protein] + NADPH + H+ (R01404, EC 1.3.1.10). Catalysed by enoyl-[acyl-carrier protein] reductase I: fabI.
* Deoxycytidine <=> dCMP. dCMP + H2O <=> Deoxycytidine + Orthophosphate (R01664, EC 3.1.3.5). Catalysed by 5'/3'-nucleotidase: surE.
* (R)-S-Lactoylglutathione <=> (R)-Lactate. (R)-S-Lactoylglutathione + H2O <=> Glutathione + (R)-Lactate (R01736, EC 3.1.2.6). Catalysed by hydroxyacylglutathione hydrolase: gloB (LY254_12910).
* Nicotinamide-beta-riboside <=> Nicotinamide D-ribonucleotide. Nicotinamide D-ribonucleotide + H2O <=> Nicotinamide-beta-riboside + Orthophosphate (R02323, EC 3.1.3.5). Catalysed by 5'/3'-nucleotidase: surE.
* Deoxyuridine <=> dUMP. dUMP + H2O <=> Deoxyuridine + Orthophosphate (R02102, EC 3.1.3.5). Catalysed by 5'/3'-nucleotidase: surE.
* (R)-S-Lactoylglutathione <=> Methylglyoxal. (R)-S-Lactoylglutathione <=> Glutathione + Methylglyoxal (R02530, EC 4.4.1.5). Catalysed by lactoylglutathione lyase: gloA (LY254_09300).
* beta-D-Fructose 6-phosphate <=> alpha-D-Glucose 6-phosphate. alpha-D-Glucose 6-phosphate <=> beta-D-Fructose 6-phosphate (R02740, EC 5.3.1.9). Catalysed by glucose-6-phosphate isomerase: LY254_01845.
* 2-Deoxy-D-ribose 5-phosphate <=> D-Glyceraldehyde 3-phosphate. 2-Deoxy-D-ribose 5-phosphate <=> D-Glyceraldehyde 3-phosphate + Acetaldehyde (R01066, EC 4.1.2.4). Catalysed by deoxyribose-phosphate aldolase: deoC (LY254_11235).
* 2-Deoxy-D-ribose 5-phosphate <=> Deoxyribose. 2-Deoxy-D-ribose 5-phosphate + ADP <=> Deoxyribose + ATP (R02750, EC 2.7.1.15). Catalysed by ribokinase: LY254_00795.
* 3-Oxoacyl-[acyl-carrier protein] <=> (3R)-3-Hydroxyacyl-[acyl-carrier protein]. (3R)-3-Hydroxyacyl-[acyl-carrier protein] + NADP+ <=> 3-Oxoacyl-[acyl-carrier protein] + NADPH + H+ (R02767, EC 1.1.1.100). Catalysed by 3-oxoacyl-[acyl-carrier protein] reductase: fabG.
* (3R)-3-Hydroxyacyl-[acyl-carrier protein] <=> trans-2,3-Dehydroacyl-[acyl-carrier protein]. (3R)-3-Hydroxyacyl-[acyl-carrier protein] <=> trans-2,3-Dehydroacyl-[acyl-carrier protein] + H2O (R10208, EC 4.2.1.59). Catalysed by 3-hydroxyacyl-[acyl-carrier-protein] dehydratase: fabZ.
* UDP-N-acetylmuramoyl-L-alanine <=> UDP-N-acetylmuramoyl-L-alanyl-D-glutamate. ATP + UDP-N-acetylmuramoyl-L-alanine + D-Glutamate <=> ADP + Orthophosphate + UDP-N-acetylmuramoyl-L-alanyl-D-glutamate (R02783, EC 6.3.2.9). Catalysed by UDP-N-acetylmuramoylalanine--D-glutamate ligase: murD (LY254_11010).
* UDPMurNAc(oyl-L-Ala-D-gamma-Glu-L-Lys-D-Ala-D-Ala) <=> MurAc(oyl-L-Ala-D-gamma-Glu-L-Lys-D-Ala-D-Ala)-diphospho-undecaprenol. UDPMurNAc(oyl-L-Ala-D-gamma-Glu-L-Lys-D-Ala-D-Ala) + di-trans,poly-cis-Undecaprenyl phosphate <=> UMP + MurAc(oyl-L-Ala-D-gamma-Glu-L-Lys-D-Ala-D-Ala)-diphospho-undecaprenol (R05629, EC 2.7.8.13). Catalysed by phospho-N-acetylmuramoyl-pentapeptide-transferase: mraY.
* XTP <=> Xanthosine 5'-phosphate. XTP + H2O <=> Xanthosine 5'-phosphate + Diphosphate (R02720, EC 3.6.1.66). Catalysed by XTP/dITP diphosphohydrolase: rdgB.
* UDP-N-acetylmuramoyl-L-alanine <=> UDP-N-acetylmuramate. ATP + UDP-N-acetylmuramate + L-Alanine <=> ADP + Orthophosphate + UDP-N-acetylmuramoyl-L-alanine (R03193, EC 6.3.2.8). Catalysed by UDP-N-acetylmuramate--alanine ligase: murC (LY254_08320).
* 3'-AMP <=> Adenosine. 3'-AMP + H2O <=> Adenosine + Orthophosphate (R01562, EC 3.1.3.6). Catalysed by 5'/3'-nucleotidase: surE.
* 3'-UMP <=> Uridine. 3'-UMP + H2O <=> Uridine + Orthophosphate (R01877, EC 3.1.3.6). Catalysed by 5'/3'-nucleotidase: surE.
* Cyanate <=> Carbamate. Cyanate + H+ + HCO3- <=> CO2 + Carbamate (R03546, EC 4.2.1.104). Catalysed by cyanate lyase: cynS (LY254_08800).
* Carbamate <=> Carbamoyl phosphate. ATP + Carbamate <=> ADP + Carbamoyl phosphate (R01395, EC 6.3.5.5). Catalysed by carbamoyl-phosphate synthase large subunit: carB; carbamoyl-phosphate synthase small subunit: carA.
* L-Selenocysteine <=> L-Alanine + Hydrogen selenide. L-Selenocysteine + Reduced acceptor <=> Hydrogen selenide + L-Alanine + Acceptor (R03599, EC 4.4.1.16). Catalysed by cysteine desulfurase / selenocysteine lyase: LY254_05680.
* Hydrogen selenide <=> Selenophosphoric acid. ATP + Hydrogen selenide + H2O <=> AMP + Selenophosphoric acid + Orthophosphate (R03595, EC 2.7.9.3). Catalysed by selenide, water dikinase: selD (LY254_03260).
* Glutaminyl-tRNA <=> L-Glutamyl-tRNA(Gln). Glutaminyl-tRNA + L-Glutamate + Orthophosphate + ADP <=> L-Glutamyl-tRNA(Gln) + L-Glutamine + ATP + H2O (R03905, EC 6.3.5.7). Catalysed by aspartyl-tRNA(Asn)/glutamyl-tRNA(Gln) amidotransferase subunit A: gatA (LY254_01020); aspartyl-tRNA(Asn)/glutamyl-tRNA(Gln) amidotransferase subunit B: gatB (LY254_09260); aspartyl-tRNA(Asn)/glutamyl-tRNA(Gln) amidotransferase subunit C: gatC (LY254_06860).
* 3'-CMP <=> Cytidine. 3'-CMP + H2O <=> Cytidine + Orthophosphate (R02370, EC 3.1.3.6). Catalysed by 5'/3'-nucleotidase: surE.
* Selenohomocysteine <=> L-Selenomethionine. Selenohomocysteine + 5-Methyltetrahydropteroyltri-L-glutamate <=> L-Selenomethionine + Tetrahydropteroyltri-L-glutamate (R09365, EC 2.1.1.13). Catalysed by 5-methyltetrahydrofolate--homocysteine methyltransferase: metH.
* L-Selenomethionine <=> Selenomethionyl-tRNA(Met). ATP + L-Selenomethionine + tRNA(Met) <=> AMP + Diphosphate + Selenomethionyl-tRNA(Met) (R04773, EC 6.1.1.10). Catalysed by methionyl-tRNA synthetase: metG (LY254_01660).
* Guanosine 3'-phosphate <=> Guanosine. Guanosine 3'-phosphate + H2O <=> Guanosine + Orthophosphate (R02148, EC 3.1.3.6). Catalysed by 5'/3'-nucleotidase: surE.
* Cobalt-precorrin 3 <=> Cobalt-precorrin 4. Cobalt-precorrin 3 + S-Adenosyl-L-methionine <=> Cobalt-precorrin 4 + S-Adenosyl-L-homocysteine (R05809, EC 2.1.1.131). Catalysed by cobalt-precorrin 5A hydrolase / cobalt-factor III methyltransferase / precorrin-3B C17-methyltransferase: cobJ.
* Chlorophyll b <=> Chlorophyllide b. Chlorophyllide b + Phytyl diphosphate <=> Chlorophyll b + Diphosphate (R09067, EC 2.5.1.62). Catalysed by chlorophyll/bacteriochlorophyll a synthase: chlG.
* gamma-L-Glutamyl-L-2-aminobutyrate <=> Ophthalmate. ATP + gamma-L-Glutamyl-L-2-aminobutyrate + Glycine <=> ADP + Orthophosphate + Ophthalmate (R10994, EC 6.3.2.3). Catalysed by glutathione synthase: gshB.
* Acyl-[acyl-carrier protein] <=> Acyl phosphate. Acyl-[acyl-carrier protein] + Orthophosphate <=> Acyl phosphate + Acyl-carrier protein (R12240, EC 2.3.1.274). Catalysed by phosphate acyltransferase: plsX (LY254_09900).
* Acyl-[acyl-carrier protein] + Malonyl-[acyl-carrier protein] <=> 3-Oxoacyl-[acyl-carrier protein] + CO2 + Acyl-carrier protein (R02768, EC 2.3.1.179). Catalysed by 3-oxoacyl-[acyl-carrier-protein] synthase II: fabF.

[Other genes on the map]
* apcB (LY254_10745): allophycocyanin beta subunit [K02093]
* LY254_10740: phycobilisome linker polypeptide [K02094]
* LY254_01195: allophycocyanin subunit beta [K02097]
* LY254_10780: F0F1 ATP synthase subunit B' [K02109]
* atpE (LY254_10775): F-type H+-transporting ATPase subunit c [K02110]
* atpA (LY254_10795): F-type H+/Na+-transporting ATPase subunit alpha [K02111; EC 7.1.2.2, 7.2.2.1]
* atpD (LY254_10910): F-type H+/Na+-transporting ATPase subunit beta [K02112; EC 7.1.2.2, 7.2.2.1]
* LY254_10905: F0F1 ATP synthase subunit epsilon [K02114]
* cpcA (LY254_06490): phycocyanin alpha chain [K02284]
* cpcA (LY254_06505): phycocyanin alpha chain [K02284]
* LY254_06515: phycobilisome linker polypeptide [K02287]
* petA (LY254_04625): apocytochrome f [K02634]
* petD (LY254_05935): cytochrome b6-f complex subunit 4 [K02637]
* LY254_03250: 2Fe-2S iron-sulfur cluster-binding protein [K02639]
* petG (LY254_04435): cytochrome b6-f complex subunit 5 [K02640]
* petM (LY254_11710): cytochrome b6-f complex subunit 7 [K02643]
* psaJ (LY254_04595): photosystem I subunit IX [K02697]
* psaK (LY254_02285): photosystem I subunit X [K02698]
* psbB (LY254_06585): photosystem II CP47 chlorophyll apoprotein [K02704]
* psbC (LY254_11675): photosystem II CP43 chlorophyll apoprotein [K02705]
* psbE (LY254_07290): photosystem II cytochrome b559 subunit alpha [K02707]
* psbF (LY254_07295): photosystem II cytochrome b559 subunit beta [K02708]
* psbH (LY254_06990): photosystem II PsbH protein [K02709]
* LY254_06580: photosystem II reaction center protein T [K02718]
* psbU (LY254_10150): photosystem II PsbU protein [K02719]
* psbV (LY254_11050): photosystem II cytochrome c550 [K02720]
* psbZ (LY254_07905): photosystem II PsbZ protein [K02724]
* petN (LY254_02375): cytochrome b6-f complex subunit 8 [K03689]
* LY254_05285: PBP1A family penicillin-binding protein [K05366; EC 2.4.99.28, 3.4.16.4]
* mrdA (LY254_08465): penicillin-binding protein 2 [K05515; EC 3.4.16.4]
* psb27 (LY254_00470): photosystem II Psb27 protein [K08902]
* psb28 (LY254_01145): photosystem II 13kDa protein [K08903]

[Modules complete in this genome]
* Lysine biosynthesis, DAP aminotransferase pathway, aspartate => lysine (M00527)
* Valine/isoleucine biosynthesis, pyruvate => valine / 2-oxobutanoate => isoleucine (M00019)
* Cysteine biosynthesis, serine => cysteine (M00021)
* Ornithine biosynthesis, glutamate => ornithine (M00028)
* De novo purine biosynthesis, PRPP + glutamine => IMP (M00048)
* Adenine ribonucleotide biosynthesis, IMP => ADP,ATP (M00049)
* Polyamine biosynthesis, arginine => agmatine => putrescine => spermidine (M00133)
* NAD(P)H:quinone oxidoreductase, chloroplasts and cyanobacteria (M00145)
* Citrate cycle, first carbon oxidation, oxaloacetate => 2-oxoglutarate (M00010)
* Glycolysis, core module involving three-carbon compounds (M00002)
* Pentose phosphate pathway (Pentose phosphate cycle) (M00004)
* PRPP biosynthesis, ribose-5P => PRPP (M00005)
* Pentose phosphate pathway, oxidative phase, glucose-6P => ribulose-5P (M00006)
* Pentose phosphate pathway, non-oxidative phase, fructose-6P => ribose-5P (M00007)
* Proline biosynthesis, glutamate => proline (M00015)
* Coenzyme A biosynthesis, pantothenate => CoA (M00120)
* Heme biosynthesis, plants and bacteria, glutamate => heme (M00121)
* Biotin biosynthesis, pimeloyl-ACP/CoA => biotin (M00123)
* Assimilatory sulfate reduction, sulfate => H2S (M00176)
* UDP-Glc biosynthesis, Glc => UDP-Glc (M00549)
* Glycine cleavage system (M00621)
* Isoleucine biosynthesis, threonine => 2-oxobutanoate => isoleucine (M00570)
* Pimeloyl-ACP biosynthesis, BioC-BioH pathway, malonyl-ACP => pimeloyl-ACP (M00572)
* F-type ATPase, prokaryotes and chloroplasts (M00157)
* Leucine biosynthesis, 2-oxoisovalerate => 2-oxoisocaproate (M00432)
* Fatty acid biosynthesis, elongation (M00083)
* Photosystem II (M00161)
* Arginine biosynthesis, ornithine => arginine (M00844)
* dTDP-L-Rha biosynthesis, Glc-1P => dTDP-L-Rha (M00793)
* Glycogen biosynthesis, glucose-1P => glycogen/starch (M00854)
* Lipoic acid biosynthesis, plants and bacteria, octanoyl-ACP => dihydrolipoyl-E2/H (M00881)
* UDP-GlcNAc biosynthesis, prokaryotes, Fru-6P => UDP-GlcNAc (M00909)
* UDP-MurNAc biosynthesis, Fru-6P => UDP-MurNAc (M00995)
* PreQ1 biosynthesis, GTP => 7-Aminomethyl-7-deazaguanine (M00988)
* Zeaxanthin biosynthesis, lycopene => beta-carotene => zeaxanthin (M01045)
